One carbon pool by folate in Loigolactobacillus coryniformis subsp. coryniformis KCTC 3167 = DSM 20001
Subsystem of Lactobacillus coryniformis subsp. coryniformis KCTC 3167 = DSM 20001 (Tjmoutinho/Lactobacillus), a genome-scale metabolic model of Loigolactobacillus coryniformis subsp. coryniformis KCTC 3167 = DSM 20001. It holds 12 reactions and 9 genes.
The model file names no subsystems; reactions are grouped by the subsystem or pathway that their identifiers have in BiGG, VMH, KEGG or MetaCyc, so a group may be only a fragment of its pathway.

1. 5-methyltetrahydrofolate:NADP+ oxidoreductase, EC 1.5.1.20
   NADP + 5-Methyltetrahydrofolate ⇌ NADPH + H+ + 5-10-Methylenetetrahydrofolate  (cytosol)
   Genes: 913848_._7_._peg_._357

2. 5,10-methylenetetrahydrofolate:NADP+ oxidoreductase, EC 1.5.1.5
   NADP + 5-10-Methylenetetrahydrofolate ⇌ NADPH + 5-10-Methenyltetrahydrofolate  (cytosol)
   Genes: (913848_._7_._peg_._1726 or 913848_._7_._peg_._648) and (913848_._7_._peg_._1726 or 913848_._7_._peg_._648)

3. 5,10-Methenyltetrahydrofolate 5-hydrolase(decyclizing), EC 3.5.4.9
   H2O + 5-10-Methenyltetrahydrofolate ⇌ H+ + 10-Formyltetrahydrofolate  (cytosol)
   Genes: 913848_._7_._peg_._1580 or ((913848_._7_._peg_._1726 or 913848_._7_._peg_._648) and (913848_._7_._peg_._1726 or 913848_._7_._peg_._648))

4. Formate:tetrahydrofolate ligase (ADP-forming), EC 6.3.4.3
   ATP + Formate + Tetrahydrofolate ⇌ ADP + Phosphate + 10-Formyltetrahydrofolate  (cytosol)
   Genes: 913848_._7_._peg_._1580

5. 5-Formiminotetrahydrofolate ammonia-lyase (cyclizing), EC 4.3.1.4
   NH3 + 5-10-Methenyltetrahydrofolate → 2 H+ + 5-Formiminotetrahydrofolate  (cytosol)
   Genes: 913848_._7_._peg_._647

6. rxn03005, EC 2.1.2.2
   2 H+ + Tetrahydrofolate + N-Formyl-GAR ⇌ H2O + 5-10-Methenyltetrahydrofolate + GAR  (cytosol)
   Genes: 913848_._7_._peg_._1351

7. S-Aminomethyldihydrolipoylprotein:(6S)-tetrahydrofolate aminomethyltransferase (ammonia-forming), EC 2.1.2.10
   H2O + 5-10-Methenyltetrahydrofolate ⇌ H+ + 5-Formyltetrahydrofolate  (cytosol)
   Genes: 913848_._7_._peg_._1351

8. 5-Formyltetrahydrofolate:L-glutamate N-formiminotransferase, EC 2.1.2.5
   L-Glutamate + 5-Formyltetrahydrofolate ⇌ H+ + Tetrahydrofolate + N-Formyl-L-glutamate  (cytosol)
   Genes: 913848_._7_._peg_._1713

9. 5,6,7,8-Tetrahydrofolate:NADP+ oxidoreductase, EC 1.5.1.3
   NADP + Tetrahydrofolate ⇌ NADPH + H+ + Dihydrofolate  (cytosol)
   Genes: 913848_._7_._peg_._1536

10. Dihydrofolate:NADP+ oxidoreductase, EC 1.5.1.3
   NADP + Dihydrofolate ⇌ NADPH + H+ + Folate  (cytosol)
   Genes: 913848_._7_._peg_._1536

11. 5-Formyltetrahydrofolate cyclo-ligase (ADP-forming), EC 6.3.3.2
   ATP + 5-Formyltetrahydrofolate → ADP + Phosphate + 5-10-Methenyltetrahydrofolate  (cytosol)
   Genes: 913848_._7_._peg_._1746

12. 5-methyltetrahydrofolate:NAD+ oxidoreductase, EC 1.5.1.20
   NAD + 5-Methyltetrahydrofolate ⇌ NADH + H+ + 5-10-Methylenetetrahydrofolate  (cytosol)
   Genes: 913848_._7_._peg_._357